Phosphatidylcholine Biosynthesis PC(16:1(9Z)/18:1(11Z)) (SMP0080542, PW081558)

Organism: Bos taurus
Category: Metabolite Pathway / Metabolic
Propagated by homology from SMP0014338

Summary:
Phosphatidylcholines (PC) are a class of phospholipids that incorporate a phosphocholine headgroup into a diacylglycerol backbone. They are the most abundant phospholipid in eukaryotic cell membranes and has both structural and signalling roles. In eukaryotes, there exist two phosphatidylcholine biosynthesis pathways: the Kennedy pathway and the methylation pathway. The Kennedy pathway begins with the direct phosphorylation of free choline into phosphocholine followed by conversion into CDP-choline and subsequently phosphatidylcholine. It is the major synthesis route in animals. The methylation pathway involves the 3 successive methylations of phosphatidylethanolamine to form phosphatidylcholine. The first reaction of the Kennedy pathway involves the cytosol-localized enzyme choline/ethanolamine kinase catalyzing the conversion of choline into phosphocholine. Second, choline-phosphate cytidylyltransferase, localized to the endoplasmic reticulum membrane, catalyzes the conversion of phosphocholine to CDP-choline. Last, choline/ethanolaminephosphotransferase catalyzes phosphatidylcholine biosynthesis from CDP-choline. It requires either magnesium or manganese ions as cofactors. A parallel Kennedy pathway forms phosphatidylethanolamine from ethanolamine - the only difference being a different enzyme, ethanolamine-phosphate cytidylyltransferase, catalyzing the second step. Phosphatidylethanolamine is also synthesized from phosphatidylserine in the mitochondrial membrane by phosphatidylserine decarboxylase. Phosphatidylethanolamine funnels into the methylation pathway in which phosphatidylethanolamine N-methyltransferase (PEMT) then catalyzes three sequential N-methylation steps to convert phosphatidylethanolamine to phosphatidylcholine. PEMT uses S-adenosyl-L-methionine as a methyl donor.

Proteins:
Phosphatidylethanolamine N-methyltransferase (PEMT, Q7YRH6); Phosphatidylserine decarboxylase proenzyme, mitochondrial (PISD, Q58DH2); Ethanolamine-phosphate cytidylyltransferase (PCYT2, Q5EA75); Choline kinase alpha (CHKA, F1MI39); Ethanolaminephosphotransferase 1 (SELENOI, Q17QM4)

Metabolites:
Adenosine diphosphate; Adenosine triphosphate; CDP-Choline; CDP-Ethanolamine; Carbon dioxide; Choline; Cytidine monophosphate; Cytidine triphosphate; DG(16:1(9Z)/18:1(11Z)/0:0); Ethanolamine; Hydrogen Ion; O-Phosphoethanolamine; PC(16:1(9Z)/18:1(11Z)); PE(16:1(9Z)/18:1(11Z)); PE-NMe(16:1(9Z)/18:1(11Z)); PE-NMe2(16:1(9Z)/18:1(11Z)); PS(16:1(9Z)/18:1(11Z)); Phosphorylcholine; Pyrophosphate; S-Adenosylhomocysteine; S-Adenosylmethionine

Reactions and transport:
1. PS(16:1(9Z)/18:1(11Z)) => PE(16:1(9Z)/18:1(11Z)) + Carbon dioxide; catalyst: Phosphatidylserine decarboxylase proenzyme, mitochondrial (PISD)
2. Transport: PE(16:1(9Z)/18:1(11Z)) [Mitochondrial Inner Membrane] => PE(16:1(9Z)/18:1(11Z)) [Mitochondrial membrane]
3. Transport: PE(16:1(9Z)/18:1(11Z)) [Endoplasmic Reticulum Membrane] => PE(16:1(9Z)/18:1(11Z)) [Mitochondrial membrane]
4. PE(16:1(9Z)/18:1(11Z)) + S-Adenosylmethionine => S-Adenosylhomocysteine + PE-NMe(16:1(9Z)/18:1(11Z)); catalyst: Phosphatidylethanolamine N-methyltransferase (PEMT)
5. PE-NMe(16:1(9Z)/18:1(11Z)) + S-Adenosylmethionine => S-Adenosylhomocysteine + PE-NMe2(16:1(9Z)/18:1(11Z)); catalyst: Phosphatidylethanolamine N-methyltransferase (PEMT); EC 2.1.1.71
6. PE-NMe2(16:1(9Z)/18:1(11Z)) + S-Adenosylmethionine => S-Adenosylhomocysteine + PC(16:1(9Z)/18:1(11Z)); catalyst: Phosphatidylethanolamine N-methyltransferase (PEMT); EC 2.1.1.71
7. Transport: PC(16:1(9Z)/18:1(11Z)) [Endoplasmic Reticulum Membrane] => PC(16:1(9Z)/18:1(11Z)) [Mitochondrial membrane]
8. Ethanolamine + Adenosine triphosphate => Adenosine diphosphate + Hydrogen Ion + O-Phosphoethanolamine; catalyst: Choline kinase alpha (CHKA); EC 2.7.1.82
9. Cytidine triphosphate + O-Phosphoethanolamine => CDP-Ethanolamine + Pyrophosphate; catalyst: Ethanolamine-phosphate cytidylyltransferase (PCYT2); EC 2.7.7.14
10. CDP-Ethanolamine + DG(16:1(9Z)/18:1(11Z)/0:0) => Cytidine monophosphate + PE(16:1(9Z)/18:1(11Z)); catalyst: Ethanolaminephosphotransferase 1 (SELENOI)
11. Choline + Adenosine triphosphate => Adenosine diphosphate + Phosphorylcholine; catalyst: Choline kinase alpha (CHKA)
12. Cytidine triphosphate + Phosphorylcholine => CDP-Choline + Pyrophosphate; catalyst: Ethanolamine-phosphate cytidylyltransferase (PCYT2); EC 2.7.7.15
13. DG(16:1(9Z)/18:1(11Z)/0:0) + CDP-Choline => Cytidine monophosphate + Hydrogen Ion + PC(16:1(9Z)/18:1(11Z)); catalyst: Ethanolaminephosphotransferase 1 (SELENOI)

References:
PMID 16305752, PMID 19393038, PMID 6859873